Pathway: O-Antigen nucleotide sugar biosynthesis - Agrobacterium sp. RAC06
KEGG pathway agc00541
Organism: Agrobacterium sp. RAC06 (Prokaryotes > Bacteria > Alphaproteobacteria > Agrobacterium)
Genes are placed on KEGG's reference pathway by orthology. The organism may not use every step.
Class: Metabolism > Glycan biosynthesis and metabolism

UDP-ManNAc3NAcA biosynthesis, UDP-GlcNAc => UDP-ManNAc3NAcA (module M01035, complete in this genome)
1) UDP-N-acetyl-alpha-D-glucosamine => UDP-N-acetyl-2-amino-2-deoxy-D-glucuronate. UDP-N-acetyl-alpha-D-glucosamine + 2 NAD+ + H2O <=> UDP-N-acetyl-2-amino-2-deoxy-D-glucuronate + 2 NADH + 2 H+ (R00421, EC 1.1.1.136). Catalysed by UDP-N-acetyl-D-glucosamine/UDP-N-acetyl-D-galactosamine dehydrogenase: BSY240_4562.
2) UDP-N-acetyl-2-amino-2-deoxy-D-glucuronate => UDP-2-acetamido-2-deoxy-alpha-D-ribo-hex-3-uluronate. UDP-N-acetyl-2-amino-2-deoxy-D-glucuronate + NAD+ <=> UDP-2-acetamido-2-deoxy-alpha-D-ribo-hex-3-uluronate + NADH + H+ (R10140, EC 1.1.1.335). Catalysed by UDP-N-acetyl-2-amino-2-deoxyglucuronate dehydrogenase: BSY240_4564.
3) UDP-2-acetamido-2-deoxy-alpha-D-ribo-hex-3-uluronate => UDP-2-acetamido-3-amino-2,3-dideoxy-alpha-D-glucuronate. UDP-2-acetamido-2-deoxy-alpha-D-ribo-hex-3-uluronate + L-Glutamate <=> UDP-2-acetamido-3-amino-2,3-dideoxy-alpha-D-glucuronate + 2-Oxoglutarate (R10141, EC 2.6.1.98). Catalysed by UDP-2-acetamido-2-deoxy-ribo-hexuluronate aminotransferase: BSY240_4566.
4) UDP-2-acetamido-3-amino-2,3-dideoxy-alpha-D-glucuronate => UDP-2,3-diacetamido-2,3-dideoxy-alpha-D-glucuronate. Acetyl-CoA + UDP-2-acetamido-3-amino-2,3-dideoxy-alpha-D-glucuronate <=> CoA + UDP-2,3-diacetamido-2,3-dideoxy-alpha-D-glucuronate (R10100, EC 2.3.1.201). Catalysed by UDP-2-acetamido-3-amino-2,3-dideoxy-glucuronate N-acetyltransferase: BSY240_4565.
5) UDP-2,3-diacetamido-2,3-dideoxy-alpha-D-glucuronate <=> UDP-2,3-diacetamido-2,3-dideoxy-alpha-D-mannuronate (R09600, EC 5.1.3.23). Catalysed by UDP-GlcNAc3NAcA epimerase: BSY240_4586.

CMP-KDO biosynthesis, ribulose-5P => CMP-KDO (module M00063, partly present)
1) D-Ribulose 5-phosphate <=> D-Arabinose 5-phosphate. D-Arabinose 5-phosphate <=> D-Ribulose 5-phosphate (R01530, EC 5.3.1.13). Catalysed by arabinose-5-phosphate isomerase: BSY240_3974.
2) D-Arabinose 5-phosphate => 3-Deoxy-D-manno-octulosonate 8-phosphate. 3-Deoxy-D-manno-octulosonate 8-phosphate + Orthophosphate <=> Phosphoenolpyruvate + D-Arabinose 5-phosphate + H2O (R03254, EC 2.5.1.55). Catalysed by 2-dehydro-3-deoxyphosphooctonate aldolase (KDO 8-P synthase): kdsA (BSY240_697).
3) 3-Deoxy-D-manno-octulosonate 8-phosphate => 3-Deoxy-D-manno-octulosonate. Reaction R03350. No gene is listed for this step.
4) 3-Deoxy-D-manno-octulosonate => CMP-3-deoxy-D-manno-octulosonate. CTP + 3-Deoxy-D-manno-octulosonate <=> Diphosphate + CMP-3-deoxy-D-manno-octulosonate (R03351, EC 2.7.7.38). Catalysed by 3-deoxy-manno-octulosonate cytidylyltransferase (CMP-KDO synthetase): kdsB (BSY240_2679).

Further reactions
  UDP-N-acetyl-alpha-D-glucosamine => UDP-2-acetamido-4-dehydro-2,6-dideoxyglucose. UDP-N-acetyl-alpha-D-glucosamine <=> UDP-2-acetamido-4-dehydro-2,6-dideoxyglucose + H2O (R10266, EC 4.2.1.135). Catalysed by UDP-N-acetylglucosamine 4,6-dehydratase: BSY240_4560.
  UDP-glucose => UDP-glucuronate. UDP-glucose + H2O + 2 NAD+ <=> UDP-glucuronate + 2 NADH + 2 H+ (R00286, EC 1.1.1.22). Catalysed by UDPglucose 6-dehydrogenase: BSY240_1108, BSY240_4703.
  UDP-N-acetyl-D-galactosamine => UDP-N-acetyl-D-galactosaminuronic acid. UDP-N-acetyl-D-galactosamine + 2 NAD+ + H2O <=> UDP-N-acetyl-D-galactosaminuronic acid + 2 NADH + 2 H+ (R06894, EC 1.1.1.-). Catalysed by UDP-N-acetyl-D-glucosamine/UDP-N-acetyl-D-galactosamine dehydrogenase: BSY240_4562.
  D-Mannose 1-phosphate <=> GDP-mannose. GTP + D-Mannose 1-phosphate <=> Diphosphate + GDP-mannose (R00885, EC 2.7.7.13). Catalysed by mannose-1-phosphate guanylyltransferase: BSY240_3953.
  D-Glucose 1-phosphate <=> UDP-glucose. UTP + D-Glucose 1-phosphate <=> Diphosphate + UDP-glucose (R00289, EC 2.7.7.9). Catalysed by UTP--glucose-1-phosphate uridylyltransferase: galU (BSY240_3972), galU (BSY240_4690).
  N-Acetyl-alpha-D-glucosamine 1-phosphate => UDP-N-acetyl-alpha-D-glucosamine. UTP + N-Acetyl-alpha-D-glucosamine 1-phosphate <=> Diphosphate + UDP-N-acetyl-alpha-D-glucosamine (R00416, EC 2.7.7.23). Catalysed by bifunctional UDP-N-acetylglucosamine pyrophosphorylase / glucosamine-1-phosphate N-acetyltransferase: glmU (BSY240_572).

Modules complete in this genome
  UDP-ManNAc3NAcA biosynthesis, UDP-GlcNAc => UDP-ManNAc3NAcA (M01035)
